Glycerophospholipid metabolism in Salmonella enterica subsp enterica serovar Agona str 23 F 01 (part 1 of 2)
Subsystem of AGORA2 Salmonella enterica subsp enterica serovar Agona str 23 F 01, a genome-scale metabolic model of Salmonella enterica subsp enterica serovar Agona str 23 F 01, version 2.01. It holds 206 reactions and 69 genes.

1. 2-Acyl-1-(1-alkenyl)-sn-glycero-3-phosphate hydrolase
   2-Acyl-1-(1-Alkenyl)-Sn-Glycero-3-Phosphate + Water <-> 1-Alkenyl-2-acylglycerol + 2 proton + hydrogenphosphate  (cytosol)
   Genes: WP_000830109.1

2. CDPcholine:1-alkenyl-2-acylglycerol cholinephosphotransferase
   1-Alkenyl-2-acylglycerol + CDPcholine <-> Choline plasmalogen + CMP + proton  (cytosol)
   Genes: WP_000040012.1

3. 1-Alkyl-2-acylglycerol: choline phosphotransferase
   1-alkyl 2-acylglycerol + CDPcholine <-> 1-alkyl 2-acylglycerol 3-phosphocholine + CMP + Water + proton  (cytosol)
   Genes: WP_000052221.1

4. Acetyl-CoA:1-alkyl-sn-glycero-3-phosphate 2-O-acetyltransferase
   1-alkyl-sn-glycerol 3-phosphate(1-) + Acetyl-CoA + proton <-> 2-Acetyl-1-alkyl-sn-glycero-3-phosphate + Coenzyme A  (cytosol)
   Genes: SA23_RS18655 or WP_001263885.1

5. 14-methyl-hexa-decanoyl-ACP[acyl-carrier-protein] transferase, EC 2.3.1.180
   14-methyl-hexa-decanoyl-ACP + Coenzyme A <-> acyl carrier protein + fa12coa,Anteiso-C17:0 CoA Anteisoheptadecanoyl-CoA  (cytosol)
   Genes: SA23_RS19190

6. 2-methylbutanoyl-CoA[acyl-carrier-protein] transferase, EC 2.3.1.180
   2-methylbutanoyl-CoA(4-) + acyl carrier protein <-> 2-methylbutanoyl-ACP,2-methylbutyryl-ACP + Coenzyme A  (cytosol)
   Genes: SA23_RS19190

7. 12-methyl-tetra-decanoyl-ACP[acyl-carrier-protein] transferase, EC 2.3.1.180
   12-methyl-tetra-decanoyl-ACP + Coenzyme A <-> acyl carrier protein + fa4coa,Anteiso-C15:0 CoA Anteisopentadecanoyl-CoA  (cytosol)
   Genes: SA23_RS19190

8. 2-methylpropionyl-CoA[acyl-carrier-protein] transferase, EC 2.3.1.180
   acyl carrier protein + isobutyryl-CoA(4-) <-> 2-methylpropionyl-ACP,isobutyryl-ACP + Coenzyme A  (cytosol)
   Genes: SA23_RS19190

9. 14-methyl-pentadecanoyl-ACP[acyl-carrier-protein] transferase, EC 2.3.1.180
   14-methyl-pentadecanoyl-ACP + Coenzyme A <-> acyl carrier protein + fa6coa,Iso-C16:0 CoA Isohexadecanoyl-CoA  (cytosol)
   Genes: SA23_RS19190

10. 15-methyl-hexa-decanoyl-ACP[acyl-carrier-protein] transferase, EC 2.3.1.180
   15-methyl-hexa-decanoyl-ACP + Coenzyme A <-> acyl carrier protein + fa11coa, Iso-C17:0 CoA Isoheptadecanoyl-CoA  (cytosol)
   Genes: SA23_RS19190

11. 13-methyl-tetra-decanoyl-ACP[acyl-carrier-protein] transferase, EC 2.3.1.180
   13-methyl-tetra-decanoyl-ACP + Coenzyme A <-> acyl carrier protein + fa3coa,Iso-C15:0 CoA Isopentadecanoyl-CoA  (cytosol)
   Genes: SA23_RS19190

12. 12-methyl-tridecanoyl-ACP[acyl-carrier-protein] transferase, EC 2.3.1.180
   12-methyl-tridecanoyl-ACP + Coenzyme A <-> acyl carrier protein + fa1coa,Iso-C14:0 CoA Isotetradecanoyl-CoA  (cytosol)
   Genes: SA23_RS19190

13. 3-methylbutanoyl-CoA[acyl-carrier-protein] transferase, EC 2.3.1.180
   acyl carrier protein + Isovaleryl-CoA <-> 3-methylbutanoyl-ACP,isovaleryl-ACP + Coenzyme A  (cytosol)
   Genes: SA23_RS19190

14. hexadecanoyl-ACP[acyl-carrier-protein] transferase, EC 2.3.1.180
   Coenzyme A + Palmitoyl-ACP (n-C16:0ACP) <-> acyl carrier protein + Palmitoyl-CoA (n-C16:0CoA)  (cytosol)
   Genes: SA23_RS19190

15. stearyl-ACP[acyl-carrier-protein] transferase, EC 2.3.1.180
   Coenzyme A + Octadecanoyl-ACP (n-C18:0ACP) <-> acyl carrier protein + Stearoyl-CoA (n-C18:0CoA)  (cytosol)
   Genes: SA23_RS19190

16. tetradecanoyl-ACP[acyl-carrier-protein] transferase, EC 2.3.1.180
   Coenzyme A + Myristoyl-ACP (n-C14:0ACP) <-> acyl carrier protein + Tetradecanoyl-CoA (n-C14:0CoA)  (cytosol)
   Genes: SA23_RS19190

17. myristoyl-1-acylglycerol-3-phosphate O-acyltransferase, EC 2.3.1.51
   1-tetradecanoyl-sn-glycerol 3-phosphate + Tetradecanoyl-CoA (n-C14:0CoA) -> Coenzyme A + 1,2-ditetradecanoyl-sn-glycerol 3-phosphate  (cytosol)
   Genes: WP_000965730.1 or SA23_RS28630 or WP_006761422.1

18. CDP-diacylglycerol synthetase (n-C14:0), EC 2.7.7.41
   CTP + proton + 1,2-ditetradecanoyl-sn-glycerol 3-phosphate -> CDP-1,2-ditetradecanoylglycerol + Diphosphate  (cytosol)
   Genes: SA23_RS26455 or WP_000922422.1

19. CDP-Diacylglycerol pyrophostatase (n-C14:0), EC 3.6.1.26
   CDP-1,2-ditetradecanoylglycerol + Water -> CMP + 2 proton + 1,2-ditetradecanoyl-sn-glycerol 3-phosphate  (cytosol)
   Genes: SA23_RS12855 or WP_000750756.1

20. Phosphatidylglycerol synthase (n-C14:0), EC 2.7.8.5
   CDP-1,2-ditetradecanoylglycerol + Glycerol 3-phosphate -> CMP + proton + Phosphatidylglycerophosphate (ditetradecanoyl, n-C14:0)  (cytosol)
   Genes: SA23_RS21095 or WP_001160192.1

21. phosphatidylglycerol phosphate phosphatase (n-C14:0), EC 3.1.3.27
   Water + Phosphatidylglycerophosphate (ditetradecanoyl, n-C14:0) -> Phosphatidylglycerol (ditetradecanoyl, n-C14:0) + hydrogenphosphate  (cytosol)
   Genes: (SA23_RS17380 or WP_000154063.1) or (WP_000948651.1 or SA23_RS22575)

22. myristoyl-cardiolipin synthase, EC 2.7.8.-
   2 Phosphatidylglycerol (ditetradecanoyl, n-C14:0) <-> cardiolipin (tetratetradecanoyl, n-C14:0) + Glycerol  (cytosol)
   Genes: SA23_RS17940 or SA23_RS24290

23. palmitoyl-cardiolipin synthase, EC 2.7.8.-
   2 Phosphatidylglycerol (dihexadecanoyl, n-C16:0) <-> cardiolipin (tetrahexadecanoyl, n-C16:0) + Glycerol  (cytosol)
   Genes: SA23_RS24290 or SA23_RS17940

24. stearoyl-cardiolipin synthase, EC 2.7.8.-
   2 Phosphatidylglycerol (dioctadecanoyl, n-C18:0) <-> cardiolipin (tetraoctadecanoyl, n-C18:0) + Glycerol  (cytosol)
   Genes: SA23_RS24290 or SA23_RS17940

25. anteisopentadecanoyl-cardiolipin synthase, EC 2.7.8.-
   2 Phosphatidylglycerol (12-methyl-tetradecanoyl, anteiso-C15) <-> cardiolipin (12-methyl-tetradecanoyl, anteiso-C15) + Glycerol  (cytosol)
   Genes: SA23_RS17940 or SA23_RS24290

26. anteisoheptadecanoyl-cardiolipin synthase, EC 2.7.8.-
   2 Phosphatidylglycerol (14-methyl-hexadecanoyl, anteiso-C17) <-> cardiolipin (14-methyl-hexadecanoyl, anteiso-C17) + Glycerol  (cytosol)
   Genes: SA23_RS17940 or SA23_RS24290

27. isotetradecanoyl-cardiolipin synthase, EC 2.7.8.-
   2 Phosphatidylglycerol (12-methyltridecanoyl, iso-C14) <-> cardiolipin (12-methyl-tridecanoyl, iso-C14) + Glycerol  (cytosol)
   Genes: SA23_RS17940 or SA23_RS24290

28. isopentadecanoyl-cardiolipin synthase, EC 2.7.8.-
   2 Phosphatidylglycerol (13-methyltetradecanoyl, iso-C15) <-> cardiolipin (13-methyl-tetradecanoyl, iso-C15) + Glycerol  (cytosol)
   Genes: SA23_RS24290 or SA23_RS17940

29. isohexadecanoyl-cardiolipin synthase, EC 2.7.8.-
   2 Phosphatidylglycerol (14-methylpentadecanoyl, iso-C16) <-> cardiolipin (14-methyl-pentadecanoyl, iso-C16) + Glycerol  (cytosol)
   Genes: SA23_RS17940 or SA23_RS24290

30. isoheptadecanoyl-cardiolipin synthase, EC 2.7.8.-
   2 Phosphatidylglycerol (15-methyl-hexadecanoyl, iso-C17) <-> cardiolipin (15-methyl-hexadecanoyl, iso-C17) + Glycerol  (cytosol)
   Genes: SA23_RS17940 or SA23_RS24290

31. Glycerol dehydrogenase, EC 1.1.1.6
   Glycerol + Nicotinamide adenine dinucleotide -> glycerone + proton + Nicotinamide adenine dinucleotide - reduced  (cytosol)
   Genes: (SA23_RS10725 or WP_000258843.1 or SA23_RS16540 or WP_000374043.1 or SA23_RS13075) or (SA23_RS13075 or WP_000374043.1 or SA23_RS10725 or WP_000258843.1 or SA23_RS16540)

32. Glycerol Kinase, EC 2.7.1.30
   ATP + Glycerol -> ADP + Glycerol 3-phosphate + proton  (cytosol)
   Genes: SA23_RS12960 or WP_000136808.1

33. glycerol-3-phosphate acyltransferase (C12:0), EC 2.3.1.15
   Dodecanoyl-ACP (n-C12:0ACP) + Glycerol 3-phosphate -> 1-acyl-sn-glycerol 3-phosphate(2-) + acyl carrier protein  (cytosol)
   Genes: (WP_001272784.1 or SA23_RS14925) or (SA23_RS24620 and SA23_RS19200)

34. 1-tetradecanoyl-sn-glycerol 3-phosphate O-acyltransferase (n-C12:0), EC 2.3.1.51
   1-acyl-sn-glycerol 3-phosphate(2-) + Dodecanoyl-ACP (n-C12:0ACP) -> acyl carrier protein + 1,2-didodecanoyl-sn-glycerol 3-phosphate  (cytosol)
   Genes: WP_006761422.1 or SA23_RS28630 or WP_000965730.1

35. CDP-diacylglycerol synthetase (n-C12:0), EC 2.7.7.41
   CTP + proton + 1,2-didodecanoyl-sn-glycerol 3-phosphate -> CDP-1,2-didodecanoylglycerol + Diphosphate  (cytosol)
   Genes: WP_000922422.1 or SA23_RS26455

36. CDP-Diacylglycerol pyrophostatase (n-C12:0), EC 3.6.1.26
   CDP-1,2-didodecanoylglycerol + Water -> CMP + 2 proton + 1,2-didodecanoyl-sn-glycerol 3-phosphate  (cytosol)
   Genes: WP_000750756.1 or SA23_RS12855

37. Phosphatidylglycerol synthase (n-C12:0), EC 2.7.8.5
   CDP-1,2-didodecanoylglycerol + Glycerol 3-phosphate -> CMP + proton + Phosphatidylglycerophosphate (didodecanoyl, n-C12:0)  (cytosol)
   Genes: WP_001160192.1 or SA23_RS21095

38. phosphatidylglycerol phosphate phosphatase (n-C14:0), EC 3.1.3.27
   Water + Phosphatidylglycerophosphate (didodecanoyl, n-C12:0) -> Phosphatidylglycerol (didodecanoyl, n-C12:0) + hydrogenphosphate  (cytosol)
   Genes: (SA23_RS17380 or WP_000154063.1) or (WP_000948651.1 or SA23_RS22575)

39. Phosphatidylserine syntase (n-C12:0), EC 2.7.8.8
   CDP-1,2-didodecanoylglycerol + L-serine -> CMP + proton + phosphatidylserine (didodecanoyl, n-C12:0)  (cytosol)
   Genes: SA23_RS27625

40. Phosphatidylserine decarboxylase (n-C12:0), EC 4.1.1.65
   proton + phosphatidylserine (didodecanoyl, n-C12:0) -> Carbon dioxide + phosphatidylethanolamine (didodecanoyl, n-C12:0)  (cytosol)
   Genes: SA23_RS09975

41. Lysophospholipase L1 (2-acylglycerophosphotidate, n-C12:0), EC 3.1.1.5
   1-acyl-sn-glycerol 3-phosphate(2-) + Water -> laurate + Glycerol 3-phosphate + proton  (cytosol)
   Genes: WP_000487685.1 or SA23_RS23505

42. glycerol-3-phosphate acyltransferase (C14:0), EC 2.3.1.15
   Glycerol 3-phosphate + Myristoyl-ACP (n-C14:0ACP) -> 1-tetradecanoyl-sn-glycerol 3-phosphate + acyl carrier protein  (cytosol)
   Genes: (SA23_RS14925 or WP_001272784.1) or (SA23_RS19200 and SA23_RS24620)

43. 1-tetradecanoyl-sn-glycerol 3-phosphate O-acyltransferase (n-C14:0), EC 2.3.1.51
   1-tetradecanoyl-sn-glycerol 3-phosphate + Myristoyl-ACP (n-C14:0ACP) -> acyl carrier protein + 1,2-ditetradecanoyl-sn-glycerol 3-phosphate  (cytosol)
   Genes: WP_006761422.1 or SA23_RS28630 or WP_000965730.1

44. Lysophospholipase L1 (2-acylglycerophosphotidate, n-C14:0), EC 3.1.1.5
   1-tetradecanoyl-sn-glycerol 3-phosphate + Water -> Glycerol 3-phosphate + proton + tetradecanoate (n-C14:0)  (cytosol)
   Genes: WP_000487685.1 or SA23_RS23505

45. glycerol-3-phosphate acyltransferase (C14:1), EC 2.3.1.15
   Glycerol 3-phosphate + cis-tetradec-7-enoyl-[acyl-carrier protein] (n-C14:1) -> 1-tetradec-7-enoyl-sn-glycerol 3-phosphate + acyl carrier protein  (cytosol)
   Genes: (SA23_RS14925 or WP_001272784.1) or (SA23_RS24620 and SA23_RS19200)

46. 1-tetradec-7-enoyl-sn-glycerol 3-phosphate O-acyltransferase (n-C14:1), EC 2.3.1.51
   1-tetradec-7-enoyl-sn-glycerol 3-phosphate + cis-tetradec-7-enoyl-[acyl-carrier protein] (n-C14:1) -> acyl carrier protein + 1,2-ditetradec-7-enoyl-sn-glycerol 3-phosphate  (cytosol)
   Genes: SA23_RS28630 or WP_000965730.1 or WP_006761422.1

47. CDP-diacylglycerol synthetase (n-C14:1), EC 2.7.7.41
   CTP + proton + 1,2-ditetradec-7-enoyl-sn-glycerol 3-phosphate -> CDP-1,2-ditetradec-7-enoylglycerol + Diphosphate  (cytosol)
   Genes: WP_000922422.1 or SA23_RS26455

48. CDP-Diacylglycerol pyrophostatase (n-C14:1), EC 3.6.1.26
   CDP-1,2-ditetradec-7-enoylglycerol + Water -> CMP + 2 proton + 1,2-ditetradec-7-enoyl-sn-glycerol 3-phosphate  (cytosol)
   Genes: WP_000750756.1 or SA23_RS12855

49. Phosphatidylglycerol synthase (n-C14:1), EC 2.7.8.5
   CDP-1,2-ditetradec-7-enoylglycerol + Glycerol 3-phosphate -> CMP + proton + Phosphatidylglycerophosphate (ditetradec-7-enoyl, n-C14:1)  (cytosol)
   Genes: WP_001160192.1 or SA23_RS21095

50. phosphatidylglycerol phosphate phosphatase (n-C14:1), EC 3.1.3.27
   Water + Phosphatidylglycerophosphate (ditetradec-7-enoyl, n-C14:1) -> Phosphatidylglycerol (ditetradec-7-enoyl, n-C14:1) + hydrogenphosphate  (cytosol)
   Genes: (SA23_RS17380 or WP_000154063.1) or (SA23_RS22575 or WP_000948651.1)

51. Phosphatidylserine syntase (n-C14:1), EC 2.7.8.8
   CDP-1,2-ditetradec-7-enoylglycerol + L-serine -> CMP + proton + phosphatidylserine (ditetradec-7-enoyl, n-C14:1)  (cytosol)
   Genes: SA23_RS27625

52. Phosphatidylserine decarboxylase (n-C14:1), EC 4.1.1.65
   proton + phosphatidylserine (ditetradec-7-enoyl, n-C14:1) -> Carbon dioxide + phosphatidylethanolamine (ditetradec-7-enoyl, n-C14:1)  (cytosol)
   Genes: SA23_RS09975

53. Lysophospholipase L1 (2-acylglycerophosphotidate, n-C14:1), EC 3.1.1.5
   1-tetradec-7-enoyl-sn-glycerol 3-phosphate + Water -> Glycerol 3-phosphate + proton + tetradecenoate (n-C14:1)  (cytosol)
   Genes: WP_000487685.1 or SA23_RS23505

54. glycerol-3-phosphate acyltransferase (C16:0), EC 2.3.1.15
   Glycerol 3-phosphate + Palmitoyl-ACP (n-C16:0ACP) -> 1-hexadecanoyl-sn-glycerol 3-phosphate + acyl carrier protein  (cytosol)
   Genes: (WP_001272784.1 or SA23_RS14925) or (SA23_RS24620 and SA23_RS19200)

55. palmitoyl-1-acylglycerol-3-phosphate O-acyltransferase, EC 2.3.1.51
   1-hexadecanoyl-sn-glycerol 3-phosphate + Palmitoyl-CoA (n-C16:0CoA) -> Coenzyme A + 1,2-dihexadecanoyl-sn-glycerol 3-phosphate  (cytosol)
   Genes: SA23_RS28630 or WP_000965730.1 or WP_006761422.1

56. CDP-diacylglycerol synthetase (n-C16:0), EC 2.7.7.41
   CTP + proton + 1,2-dihexadecanoyl-sn-glycerol 3-phosphate -> CDP-1,2-dihexadecanoylglycerol + Diphosphate  (cytosol)
   Genes: SA23_RS26455 or WP_000922422.1

57. CDP-Diacylglycerol pyrophostatase (n-C16:0), EC 3.6.1.26
   CDP-1,2-dihexadecanoylglycerol + Water -> CMP + 2 proton + 1,2-dihexadecanoyl-sn-glycerol 3-phosphate  (cytosol)
   Genes: SA23_RS12855 or WP_000750756.1

58. Phosphatidylglycerol synthase (n-C16:0), EC 2.7.8.5
   CDP-1,2-dihexadecanoylglycerol + Glycerol 3-phosphate -> CMP + proton + Phosphatidylglycerophosphate (dihexadecanoyl, n-C16:0)  (cytosol)
   Genes: WP_001160192.1 or SA23_RS21095

59. phosphatidylglycerol phosphate phosphatase (n-C16:0), EC 3.1.3.27
   Water + Phosphatidylglycerophosphate (dihexadecanoyl, n-C16:0) -> Phosphatidylglycerol (dihexadecanoyl, n-C16:0) + hydrogenphosphate  (cytosol)
   Genes: (WP_000154063.1 or SA23_RS17380) or (SA23_RS22575 or WP_000948651.1)

60. Phosphatidylserine syntase (n-C16:0), EC 2.7.8.8
   CDP-1,2-dihexadecanoylglycerol + L-serine -> CMP + proton + phosphatidylserine (dihexadecanoyl, n-C16:0)  (cytosol)
   Genes: SA23_RS27625

61. Phosphatidylserine decarboxylase (n-C16:0), EC 4.1.1.65
   proton + phosphatidylserine (dihexadecanoyl, n-C16:0) -> Carbon dioxide + phosphatidylethanolamine (dihexadecanoyl, n-C16:0)  (cytosol)
   Genes: SA23_RS09975

62. 1-hexadecanoyl-sn-glycerol 3-phosphate O-acyltransferase (n-C16:0), EC 2.3.1.51
   1-hexadecanoyl-sn-glycerol 3-phosphate + Palmitoyl-ACP (n-C16:0ACP) -> acyl carrier protein + 1,2-dihexadecanoyl-sn-glycerol 3-phosphate  (cytosol)
   Genes: SA23_RS28630 or WP_000965730.1 or WP_006761422.1

63. Lysophospholipase L1 (2-acylglycerophosphotidate, n-C16:0), EC 3.1.1.5
   1-hexadecanoyl-sn-glycerol 3-phosphate + Water -> Glycerol 3-phosphate + proton + Hexadecanoate (n-C16:0)  (cytosol)
   Genes: SA23_RS23505 or WP_000487685.1

64. glycerol-3-phosphate acyltransferase (C16:1), EC 2.3.1.15
   Glycerol 3-phosphate + cis-hexadec-9-enoyl-[acyl-carrier protein] (n-C16:1) -> 1-hexadec-9-enoyl-sn-glycerol 3-phosphate + acyl carrier protein  (cytosol)
   Genes: (WP_001272784.1 or SA23_RS14925) or (SA23_RS19200 and SA23_RS24620)

65. 1-hexadec-7-enoyl-sn-glycerol 3-phosphate O-acyltransferase (n-C16:1), EC 2.3.1.51
   1-hexadec-9-enoyl-sn-glycerol 3-phosphate + cis-hexadec-9-enoyl-[acyl-carrier protein] (n-C16:1) -> acyl carrier protein + 1,2-dihexadec-9-enoyl-sn-glycerol 3-phosphate  (cytosol)
   Genes: SA23_RS28630 or WP_000965730.1 or WP_006761422.1

66. CDP-diacylglycerol synthetase (n-C16:1), EC 2.7.7.41
   CTP + proton + 1,2-dihexadec-9-enoyl-sn-glycerol 3-phosphate -> CDP-1,2-dihexadec-9-enoylglycerol + Diphosphate  (cytosol)
   Genes: SA23_RS26455 or WP_000922422.1

67. CDP-Diacylglycerol pyrophostatase (n-C16:1), EC 3.6.1.26
   CDP-1,2-dihexadec-9-enoylglycerol + Water -> CMP + 2 proton + 1,2-dihexadec-9-enoyl-sn-glycerol 3-phosphate  (cytosol)
   Genes: WP_000750756.1 or SA23_RS12855

68. Phosphatidylglycerol synthase (n-C16:1), EC 2.7.8.5
   CDP-1,2-dihexadec-9-enoylglycerol + Glycerol 3-phosphate -> CMP + proton + Phosphatidylglycerophosphate (dihexadec-9-enoyl, n-C16:1)  (cytosol)
   Genes: SA23_RS21095 or WP_001160192.1

69. phosphatidylglycerol phosphate phosphatase (n-C16:1), EC 3.1.3.27
   Water + Phosphatidylglycerophosphate (dihexadec-9-enoyl, n-C16:1) -> Phosphatidylglycerol (dihexadec-9-enoyl, n-C16:1) + hydrogenphosphate  (cytosol)
   Genes: (SA23_RS17380 or WP_000154063.1) or (WP_000948651.1 or SA23_RS22575)

70. Phosphatidylserine syntase (n-C16:1), EC 2.7.8.8
   CDP-1,2-dihexadec-9-enoylglycerol + L-serine -> CMP + proton + phosphatidylserine (dihexadec-9-enoyl, n-C16:1)  (cytosol)
   Genes: SA23_RS27625

71. Phosphatidylserine decarboxylase (n-C16:1), EC 4.1.1.65
   proton + phosphatidylserine (dihexadec-9-enoyl, n-C16:1) -> Carbon dioxide + phosphatidylethanolamine (dihexadec-9enoyl, n-C16:1)  (cytosol)
   Genes: SA23_RS09975

72. Lysophospholipase L1 (2-acylglycerophosphotidate, n-C16:1), EC 3.1.1.5
   1-hexadec-9-enoyl-sn-glycerol 3-phosphate + Water -> Glycerol 3-phosphate + proton + Hexadecenoate (n-C16:1)  (cytosol)
   Genes: WP_000487685.1 or SA23_RS23505

73. glycerol-3-phosphate acyltransferase (C18:0), EC 2.3.1.15
   Glycerol 3-phosphate + Octadecanoyl-ACP (n-C18:0ACP) -> 1-octadecanoyl-sn-glycerol 3-phosphate + acyl carrier protein  (cytosol)
   Genes: (WP_001272784.1 or SA23_RS14925) or (SA23_RS24620 and SA23_RS19200)

74. stearoyl-1-acylglycerol-3-phosphate O-acyltransferase, EC 2.3.1.51
   1-octadecanoyl-sn-glycerol 3-phosphate + Stearoyl-CoA (n-C18:0CoA) -> Coenzyme A + 1,2-dioctadecanoyl-sn-glycerol 3-phosphate  (cytosol)
   Genes: WP_006761422.1 or WP_000965730.1 or SA23_RS28630

75. CDP-diacylglycerol synthetase (n-C18:0), EC 2.7.7.41
   CTP + proton + 1,2-dioctadecanoyl-sn-glycerol 3-phosphate -> CDP-1,2-dioctadecanoylglycerol + Diphosphate  (cytosol)
   Genes: SA23_RS26455 or WP_000922422.1

76. CDP-Diacylglycerol pyrophostatase (n-C18:0), EC 3.6.1.26
   CDP-1,2-dioctadecanoylglycerol + Water -> CMP + 2 proton + 1,2-dioctadecanoyl-sn-glycerol 3-phosphate  (cytosol)
   Genes: SA23_RS12855 or WP_000750756.1

77. Phosphatidylglycerol synthase (n-C18:0), EC 2.7.8.5
   CDP-1,2-dioctadecanoylglycerol + Glycerol 3-phosphate -> CMP + proton + Phosphatidylglycerophosphate (dioctadecanoyl, n-C18:0)  (cytosol)
   Genes: WP_001160192.1 or SA23_RS21095

78. phosphatidylglycerol phosphate phosphatase (n-C18:0), EC 3.1.3.27
   Water + Phosphatidylglycerophosphate (dioctadecanoyl, n-C18:0) -> Phosphatidylglycerol (dioctadecanoyl, n-C18:0) + hydrogenphosphate  (cytosol)
   Genes: (SA23_RS17380 or WP_000154063.1) or (WP_000948651.1 or SA23_RS22575)

79. Phosphatidylserine syntase (n-C18:0), EC 2.7.8.8
   CDP-1,2-dioctadecanoylglycerol + L-serine -> CMP + proton + phosphatidylserine (dioctadecanoyl, n-C18:0)  (cytosol)
   Genes: SA23_RS27625

80. Phosphatidylserine decarboxylase (n-C18:0), EC 4.1.1.65
   proton + phosphatidylserine (dioctadecanoyl, n-C18:0) -> Carbon dioxide + phosphatidylethanolamine (dioctadecanoyl, n-C18:0)  (cytosol)
   Genes: SA23_RS09975

81. 1-octadecanoyl-sn-glycerol 3-phosphate O-acyltransferase (n-C18:0), EC 2.3.1.51
   1-octadecanoyl-sn-glycerol 3-phosphate + Octadecanoyl-ACP (n-C18:0ACP) -> acyl carrier protein + 1,2-dioctadecanoyl-sn-glycerol 3-phosphate  (cytosol)
   Genes: SA23_RS28630 or WP_000965730.1 or WP_006761422.1

82. Lysophospholipase L1 (2-acylglycerophosphotidate, n-C18:0), EC 3.1.1.5
   1-octadecanoyl-sn-glycerol 3-phosphate + Water -> Glycerol 3-phosphate + proton + octadecanoate (n-C18:0)  (cytosol)
   Genes: SA23_RS23505 or WP_000487685.1

83. glycerol-3-phosphate acyltransferase (C18:1), EC 2.3.1.15
   Glycerol 3-phosphate + cis-octadec-11-enoyl-[acyl-carrier protein] (n-C18:1) -> 1-octadec-11-enoyl-sn-glycerol 3-phosphate + acyl carrier protein  (cytosol)
   Genes: (SA23_RS14925 or WP_001272784.1) or (SA23_RS24620 and SA23_RS19200)

84. 1-octadec-7-enoyl-sn-glycerol 3-phosphate O-acyltransferase (n-C18:1), EC 2.3.1.51
   1-octadec-11-enoyl-sn-glycerol 3-phosphate + cis-octadec-11-enoyl-[acyl-carrier protein] (n-C18:1) -> acyl carrier protein + 1,2-dioctadec-11-enoyl-sn-glycerol 3-phosphate  (cytosol)
   Genes: WP_006761422.1 or SA23_RS28630 or WP_000965730.1

85. CDP-diacylglycerol synthetase (n-C18:1), EC 2.7.7.41
   CTP + proton + 1,2-dioctadec-11-enoyl-sn-glycerol 3-phosphate -> CDP-1,2-dioctadec-11-enoylglycerol + Diphosphate  (cytosol)
   Genes: WP_000922422.1 or SA23_RS26455

86. CDP-Diacylglycerol pyrophostatase (n-C18:1), EC 3.6.1.26
   CDP-1,2-dioctadec-11-enoylglycerol + Water -> CMP + 2 proton + 1,2-dioctadec-11-enoyl-sn-glycerol 3-phosphate  (cytosol)
   Genes: WP_000750756.1 or SA23_RS12855

87. Phosphatidylglycerol synthase (n-C18:1), EC 2.7.8.5
   CDP-1,2-dioctadec-11-enoylglycerol + Glycerol 3-phosphate -> CMP + proton + Phosphatidylglycerophosphate (dioctadec-11-enoyl, n-C18:1)  (cytosol)
   Genes: SA23_RS21095 or WP_001160192.1

88. phosphatidylglycerol phosphate phosphatase (n-C18:1), EC 3.1.3.27
   Water + Phosphatidylglycerophosphate (dioctadec-11-enoyl, n-C18:1) -> Phosphatidylglycerol (dioctadec-11-enoyl, n-C18:1) + hydrogenphosphate  (cytosol)
   Genes: (WP_000154063.1 or SA23_RS17380) or (SA23_RS22575 or WP_000948651.1)

89. Phosphatidylserine syntase (n-C18:1), EC 2.7.8.8
   CDP-1,2-dioctadec-11-enoylglycerol + L-serine -> CMP + proton + phosphatidylserine (dioctadec-11-enoyl, n-C18:1)  (cytosol)
   Genes: SA23_RS27625

90. Phosphatidylserine decarboxylase (n-C18:1), EC 4.1.1.65
   proton + phosphatidylserine (dioctadec-11-enoyl, n-C18:1) -> Carbon dioxide + phosphatidylethanolamine (dioctadec-11-enoyl, n-C18:1)  (cytosol)
   Genes: SA23_RS09975

91. Lysophospholipase L1 (2-acylglycerophosphotidate, n-C18:1), EC 3.1.1.5
   1-octadec-11-enoyl-sn-glycerol 3-phosphate + Water -> Glycerol 3-phosphate + proton + octadecenoate (n-C18:1)  (cytosol)
   Genes: SA23_RS23505 or WP_000487685.1

92. anteisopentadecanoyl-glycerol-3-phosphate O-acyltransferase, EC 2.3.1.15
   fa4coa,Anteiso-C15:0 CoA Anteisopentadecanoyl-CoA + Glycerol 3-phosphate + proton -> 1-anteisopentadecanoyl-sn-glycerol 3-phosphate (12-methyl-tetradecanoyl, anteiso-C15) + Coenzyme A  (cytosol)
   Genes: (SA23_RS14925 or WP_001272784.1) or (SA23_RS24620 and SA23_RS19200)

93. anteisopentadecanoyl-1-acylglycerol-3-phosphate O-acyltransferase, EC 2.3.1.51
   1-anteisopentadecanoyl-sn-glycerol 3-phosphate (12-methyl-tetradecanoyl, anteiso-C15) + fa4coa,Anteiso-C15:0 CoA Anteisopentadecanoyl-CoA -> Coenzyme A + proton + 1,2-dianteisopentadecanoyl-sn-glycerol 3-phosphate (12-methyl-tetradecanoyl, anteiso-C15)  (cytosol)
   Genes: WP_006761422.1 or WP_000965730.1 or SA23_RS28630

94. anteisopentadecanoyl-phosphatidate cytidylyltransferase, EC 2.7.7.41
   CTP + proton + 1,2-dianteisopentadecanoyl-sn-glycerol 3-phosphate (12-methyl-tetradecanoyl, anteiso-C15) -> CDP-1,2-dianteisopentadecanoylglycerol (12-methyl-tetradecanoyl, anteiso-C15) + Diphosphate  (cytosol)
   Genes: WP_000922422.1 or SA23_RS26455

95. anteisopentadecanoyl-CDPdiacylglycerolsn-glycerol-3-phosphate 3-phosphatidyltransferase, EC 2.7.8.5
   CDP-1,2-dianteisopentadecanoylglycerol (12-methyl-tetradecanoyl, anteiso-C15) + Glycerol 3-phosphate -> CMP + proton + Phosphatidylglycerophosphate (12-methyl-tetradecanoyl, anteiso-C15)  (cytosol)
   Genes: SA23_RS21095 or WP_001160192.1

96. anteisopentadecanoyl-Phosphatidylglycerophosphate phosphohydrolase, EC 3.1.3.27
   Water + Phosphatidylglycerophosphate (12-methyl-tetradecanoyl, anteiso-C15) -> Phosphatidylglycerol (12-methyl-tetradecanoyl, anteiso-C15) + hydrogenphosphate  (cytosol)
   Genes: (WP_000154063.1 or SA23_RS17380) or (SA23_RS22575 or WP_000948651.1)

97. anteisopentadecanoyl-CDPdiacylglycerol-serine O-phosphatidyltransferase, EC 2.7.8.8
   CDP-1,2-dianteisopentadecanoylglycerol (12-methyl-tetradecanoyl, anteiso-C15) + L-serine -> CMP + proton + Phosphatidylserine (12-methyl-tetradecanoyl, anteiso-C15)  (cytosol)
   Genes: SA23_RS27625

98. anteisopentadecanoyl-phosphatidylserine decarboxylase, EC 4.1.1.65
   proton + Phosphatidylserine (12-methyl-tetradecanoyl, anteiso-C15) -> Carbon dioxide + Phosphatidylethanolamine (12-methyl-tetradecanoyl, anteiso-C15)  (cytosol)
   Genes: SA23_RS09975

99. anteisoheptadecanoyl-glycerol-3-phosphate O-acyltransferase, EC 2.3.1.15
   fa12coa,Anteiso-C17:0 CoA Anteisoheptadecanoyl-CoA + Glycerol 3-phosphate -> 1-anteisoheptadecanoyl-sn-glycerol 3-phosphate (14-methyl-hexadecanoyl, anteiso-C17) + Coenzyme A  (cytosol)
   Genes: (SA23_RS14925 or WP_001272784.1) or (SA23_RS24620 and SA23_RS19200)

100. anteisoheptadecanoyl-1-acylglycerol-3-phosphate O-acyltransferase, EC 2.3.1.51
   1-anteisoheptadecanoyl-sn-glycerol 3-phosphate (14-methyl-hexadecanoyl, anteiso-C17) + fa12coa,Anteiso-C17:0 CoA Anteisoheptadecanoyl-CoA -> Coenzyme A + 1,2-dianteisoheptadecanoyl-sn-glycerol 3-phosphate (14-methyl-hexadecanoyl, anteiso-C17)  (cytosol)
   Genes: SA23_RS28630 or WP_000965730.1 or WP_006761422.1

101. anteisoheptadecanoyl-phosphatidate cytidylyltransferase, EC 2.7.7.41
   CTP + proton + 1,2-dianteisoheptadecanoyl-sn-glycerol 3-phosphate (14-methyl-hexadecanoyl, anteiso-C17) -> CDP-1,2-dianteisoheptadecanoylglycerol (14-methyl-hexadecanoyl, anteiso-C17) + Diphosphate  (cytosol)
   Genes: WP_000922422.1 or SA23_RS26455

102. anteisoheptadecanoyl-CDPdiacylglycerolsn-glycerol-3-phosphate 3-phosphatidyltransferase, EC 2.7.8.5
   CDP-1,2-dianteisoheptadecanoylglycerol (14-methyl-hexadecanoyl, anteiso-C17) + Glycerol 3-phosphate -> CMP + proton + Phosphatidylglycerophosphate (14-methyl-hexadecanoyl, anteiso-C17)  (cytosol)
   Genes: WP_001160192.1 or SA23_RS21095

103. anteisoheptadecanoyl-Phosphatidylglycerophosphate phosphohydrolase, EC 3.1.3.27
   Water + Phosphatidylglycerophosphate (14-methyl-hexadecanoyl, anteiso-C17) -> Phosphatidylglycerol (14-methyl-hexadecanoyl, anteiso-C17) + hydrogenphosphate  (cytosol)
   Genes: (WP_000154063.1 or SA23_RS17380) or (SA23_RS22575 or WP_000948651.1)

104. anteisoheptadecanoyl-CDPdiacylglycerol-serine O-phosphatidyltransferase, EC 2.7.8.8
   CDP-1,2-dianteisoheptadecanoylglycerol (14-methyl-hexadecanoyl, anteiso-C17) + L-serine -> CMP + proton + Phosphatidylserine (14-methyl-hexadecanoyl, anteiso-C17)  (cytosol)
   Genes: SA23_RS27625

105. anteisoheptadecanoyl-phosphatidylserine decarboxylase, EC 4.1.1.65
   proton + Phosphatidylserine (14-methyl-hexadecanoyl, anteiso-C17) -> Carbon dioxide + Phosphatidylethanolamine (14-methyl-hexadecanoyl, anteiso-C17)  (cytosol)
   Genes: SA23_RS09975